Glycine, serine and threonine metabolism in an organism or community that the file does not name
Subsystem of SRR9275250.asm1 (Gibbons-Lab/2021_microbiome_course_data), a genome-scale metabolic model of an organism or community that the file does not name. It holds 9 reactions and 10 genes.
The model file names no subsystems; reactions are grouped by the subsystem or pathway that their identifiers have in BiGG, VMH, KEGG or MetaCyc, so a group may be only a fragment of its pathway.

reaction | equation | compartment | EC | gene rule | PMID
ALAS | Glycine + H+ + Succinyl-CoA <-> 5-Amino-4-oxopentanoate + CO2 + Coenzyme A | cytosol | - | - | -
CHOLD3 | Choline + Nicotinamide adenine dinucleotide phosphate -> Betaine aldehyde + H+ + Nicotinamide adenine dinucleotide phosphate - reduced | cytosol | - | k141_28_206 or k141_28_94 | -
BETALDHx: Betaine-aldehyde dehydrogenase | Betaine aldehyde + H2O + Nicotinamide adenine dinucleotide -> Glycine betaine + 2 H+ + Nicotinamide adenine dinucleotide - reduced | cytosol | 1.2.1.8 | k141_28_18 | -
CYS: L-cysteine | Hydrogen sulfide + L-Serine <-> L-Cysteine + H2O | cytosol | 4.2.1.22, 4.4.1.1 | k141_5_117 | -
GCCa: Glycine-cleavage complex | Glycine + H+ + Lipoylprotein S2X -> S Aminomethyldihydrolipoylprotein CH6NS2X + CO2 | cytosol | 1.4.4.2 | k141_28_154 and k141_32_7 | -
OBDHc: 2-Oxobutanoate dehydrogenase, cytosolic | 2-Oxobutanoate + Coenzyme A + Nicotinamide adenine dinucleotide -> CO2 + Nicotinamide adenine dinucleotide - reduced + Propanoyl-CoA | cytosol | - | (k141_28_154 and k141_8_23) or (k141_30_176 and k141_8_23) | -
SERDA | L-Serine -> 2-aminoprop-2-enoate + H2O + H+ | cytosol | - | k141_30_202 | -
APDH | 2-aminoprop-2-enoate + H2O + H+ -> Ammonium + Pyruvate | cytosol | - | - | -
SER_AL: L-serine ammonia-lyase | L-Serine -> H+ + Ammonia + Pyruvate | cytosol | 4.3.1.15, 4.3.1.17, 4.3.1.19 | k141_13_114 | -